Reactions with no subsystem in Staphylococcus aureus M0374
Subsystem of AGORA2 Staphylococcus aureus M0374, a genome-scale metabolic model of Staphylococcus aureus M0374, version 2.01. It holds 13 reactions and 19 genes.

- ADP [cytosol] + 4 proton [extracellular space] + hydrogenphosphate [cytosol] → ATP [cytosol] + Water [cytosol] + 3 proton [cytosol]. ATP synthase (four protons for one ATP) (EC 3.6.3.14), encoded by UI3_RS10355 and UI3_RS10365 and UI3_RS10360 and UI3_RS10345 and unknown genes and UI3_RS10350 and unknown gene.
- 2 proton [cytosol] + 0.5 O2 [cytosol] + Ubiquinol-8 [cytosol] → Water [cytosol] + 2 proton [extracellular space] + Ubiquinone-8 [cytosol]. cytochrome oxidase bd (ubiquinol-8: 2 protons) (EC 1.10.3.14), encoded by 1158527.3.170.peg or 1158527.3.171.peg.
- Hydrogen [cytosol] + 2 proton [cytosol] + Ubiquinone-8 [cytosol] → 2 proton [extracellular space] + Ubiquinol-8 [cytosol]. hydrogenase (ubiquinone-8: 2 protons) (EC 1.12.99.6), encoded by unknown genes and UI3_RS04955 and unknown genes.
- proton + Nicotinamide adenine dinucleotide - reduced + Ubiquinone-8 → Nicotinamide adenine dinucleotide + Ubiquinol-8 in the cytosol. NADH dehydrogenase (ubiquinone-8 ) (EC 1.6.5.3), encoded by (UI3_RS04245 or UI3_RS04230) or UI3_RS15390.
- 2 proton [cytosol] + Nitrate [cytosol] + Ubiquinol-8 [cytosol] → Water [cytosol] + 2 proton [extracellular space] + Nitrite [cytosol] + Ubiquinone-8 [cytosol]. Nitrate reductase (Ubiquinol-8) (EC 1.7.99.4), encoded by 1158527.3.1528_3.peg or 1158527.3.1529_4.peg or 1158527.3.1530_2.peg or 1158527.3.1531_1.peg.
- 4 proton [cytosol] + Menaquinol 8 [cytosol] + 0.5 O2 [cytosol] → Water [cytosol] + 4 proton [extracellular space] + Menaquinone 8 [cytosol]. Cytochrome oxidase, proton pump (Menaquinol) (EC 1.10.3.12), encoded by 1158527.3.142_10.peg or 1158527.3.143_9.peg or 1158527.3.144_11.peg or 1158527.3.145_12.peg.
- proton + Menaquinone 8 + Nicotinamide adenine dinucleotide - reduced → Menaquinol 8 + Nicotinamide adenine dinucleotide in the cytosol. NADH dehydrogenase (menaquinone-8 & 0 protons) (EC 1.6.5.3), encoded by (UI3_RS04245 or UI3_RS04230) or UI3_RS15390.
- 2 proton [cytosol] + Menaquinol 8 [cytosol] + 0.5 O2 [cytosol] → Water [cytosol] + 2 proton [extracellular space] + Menaquinone 8 [cytosol]. cytochrome oxidase bd (menaquinol-8: 2 protons) (EC 1.10.3.12), encoded by 1158527.3.170.peg or 1158527.3.171.peg.
- 0.0079397 10-Formyltetrahydrofolate + 0.0079397 2-Demethylmenaquinone 8 + 0.0079397 5-Methyltetrahydrofolate + 0.0079397 acyl carrier protein + 0.0018061 Peptidoglycan polymer (n subunits) + 0.0079397 Adenosylcobalamin + 0.0018061 Anteisoheptadecanoyllipoteichoic acid (n=24), linked, unsubstituted + 0.0018061 Anteisoheptadecanoyllipoteichoic acid (n=24), linked, N-acetyl-D-glucosamine + 0.0018061 Anteisoheptadecanoyllipoteichoic acid (n=24), linked, D-alanine substituted + 0.0018061 Anteisoheptadecanoyllipoteichoic acid (n=24), linked, glucose substituted + 0.26756 L-alanine + 0.0079397 S-Adenosyl-L-methionine + 0.1934 L-arginine + 0.14833 L-asparagine + 0.14833 L-aspartate + 41.2914 ATP + 0.0079397 calcium(2+) + 0.0079397 Chloride + 0.0085871 cardiolipin (tetraoctadecanoyl, n-C18:0) + 0.0085871 cardiolipin (14-methyl-hexadecanoyl, anteiso-C17) + 0.0085871 cardiolipin (15-methyl-hexadecanoyl, iso-C17) + 0.0079397 Coenzyme A + 0.0079397 Co2+ + 0.026124 CTP + 0.0079397 Cu2+ + 0.056954 L-cysteine + 0.017874 dATP + 0.0090041 dCTP + 0.0090041 dGTP + DNA replication + 0.017874 dTTP + 0.0079397 Flavin adenine dinucleotide oxidized + 0.0079397 Fe2+ + 0.0079397 Fe3+ + 0.261 L-glutamine + 0.261 L-glutamate + 0.40933 Glycine + 0.0018061 glycerol teichoic acid (n=45), linked, unsubstituted + 0.0018061 glycerol teichoic acid (n=45), linked, D-ala substituted + 0.0018061 glycerol teichoic acid (n=45), linked, glucose substituted + 0.0079397 Reduced glutathione + 0.042403 GTP + 41.257 proton + 0.081948 L-histidine + 0.0018061 Isoheptadecanoyllipoteichoic acid (n=24), linked, unsubstituted + 0.0018061 Isoheptadecanoyllipoteichoic acid (n=24), linked, N-acetyl-D-glucosamine + 0.0018061 Isoheptadecanoyllipoteichoic acid (n=24), linked, D-alanine substituted + 0.0018061 Isoheptadecanoyllipoteichoic acid (n=24), linked, glucose substituted + 0.27043 L-isoleucine + 0.0079397 potassium + 0.34746 L-leucine + 0.3237 L-lysine + 0.1135 L-methionine + 0.0079397 magnesium + 0.0079397 Mn2+ + 0.0079397 Menaquinone 8 + 0.0079397 Nicotinamide adenine dinucleotide + 0.0079397 Nicotinamide adenine dinucleotide phosphate + 0.0085871 phosphatidylethanolamine (dioctadecanoyl, n-C18:0) + 0.0085871 Phosphatidylethanolamine (14-methyl-hexadecanoyl, anteiso-C17) + 0.0085871 Phosphatidylethanolamine (15-methyl-hexadecanoyl, iso-C17) + 0.0085871 Phosphatidylglycerol (dioctadecanoyl, n-C18:0) + 0.0085871 Phosphatidylglycerol (14-methyl-hexadecanoyl, anteiso-C17) + 0.0085871 Phosphatidylglycerol (15-methyl-hexadecanoyl, iso-C17) + 0.17619 L-phenylalanine + 0.0079397 Protoheme + 0.16103 L-proline + Protein biosynthesis + 0.0079397 Putrescine + 0.0079397 Pyridoxal 5-phosphate + 0.0079397 Ubiquinone-8 + 0.0079397 Riboflavin + RNA transcription + 0.21675 L-serine + 0.0079397 Siroheme + 0.0079397 sulfate + 0.0079397 Spermidine + 0.0018061 Stearoyllipoteichoic acid (n=24), linked, unsubstituted + 0.0018061 Stearoyllipoteichoic acid (n=24), linked, N-acetyl-D-glucosamine + 0.0018061 Stearoyllipoteichoic acid (n=24), linked, D-alanine substituted + 0.0018061 Stearoyllipoteichoic acid (n=24), linked, glucose substituted + 0.0018061 minor teichoic acid (acetylgalactosamine glucose phosphate, n=30) + 0.001806 teichuronic acid (GlcA + GalNac, 45 repeating unit) + 0.0079397 5,6,7,8-Tetrahydrofolate + 0.0079397 Thiamine diphosphate + 0.18684 L-threonine + 0.054496 L-tryptophan + 0.11104 L-tyrosine + 0.0018061 Undecaprenyl diphosphate + 0.001806 UDP-D-glucuronate + 0.028225 UTP + 0.30772 L-valine + 0.0079397 Zinc → 0.0072242 Peptidoglycan polymer (n-1 subunits) + 41.257 ADP + 0.0079397 apoprotein + Produced biomass + 0.0079397 Cobinamide + 0.0079397 5,6-Dimethylbenzimidazole + 45.354 Water + 41.2491 hydrogenphosphate + 0.1849 Diphosphate in the cytosol. bio1, no gene assigned.
- 2 proton [cytosol] + Menaquinol 8 [cytosol] + Nitrate [cytosol] → Water [cytosol] + 2 proton [extracellular space] + Menaquinone 8 [cytosol] + Nitrite [cytosol]. Nitrate reductase (Menaquinol-8) (EC 1.7.99.4), encoded by 1158527.3.1528_3.peg or 1158527.3.1529_4.peg or 1158527.3.1530_2.peg or 1158527.3.1531_1.peg.
- proton + Menaquinol 8 + Trimethylamine N-oxide → Water + Menaquinone 8 + trimethylamine in the cytosol. Trimethylamine N-oxide reductase (menaquinol 8) (EC 1.6.6.9), no gene assigned.
- 2-Demethylmenaquinone 8 + proton + Nicotinamide adenine dinucleotide - reduced → 2-Demethylmenaquinol 8 + Nicotinamide adenine dinucleotide in the cytosol. NADH dehydrogenase (demethylmenaquinone-8 & 0 protons) (EC 1.6.5.3), encoded by (UI3_RS04245 or UI3_RS04230) or UI3_RS15390.
- 2-Demethylmenaquinol 8 + proton + Trimethylamine N-oxide → 2-Demethylmenaquinone 8 + Water + trimethylamine in the cytosol. Trimethylamine N-oxide reductase (demethylmenaquinol 8) (EC 1.6.6.9), no gene assigned.